Glycerolipid metabolism in Saccharomyces cerevisiae S288C (part 1 of 2)
Subsystem of The Consensus Genome-Scale Metabolic Model of Yeast (hongzhonglu/digital_cell_course), a genome-scale metabolic model of Saccharomyces cerevisiae S288C. It holds 189 reactions and 24 genes.

reaction | equation | compartment | EC | gene rule | PMID
alcohol dehydrogenase (glycerol, NADP) | D-glyceraldehyde + H+ + NADPH → glycerol + NADP(+) | cytoplasm | 1.1.1.-, 1.1.1.21 | YPR1 or GRE3 | 12210903
glycerol dehydrogenase (NADP-dependent) | glycerol + NADP(+) → glycerone + H+ + NADPH | cytoplasm | 1.1.1.156 | GCY1 | 11113971
dihydroxyacetone kinase | ATP + glycerone → ADP + dihydroxyacetone phosphate + H+ | cytoplasm | 2.7.1.28, 2.7.1.29 | DAK2 or DAK1 | -
glycerol-3-phosphatase | glycerol 3-phosphate + H2O → glycerol + phosphate | cytoplasm | 3.1.3.21 | GPP2 or GPP1 | -
glycerol-3-phosphate acyltransferase (16:0), ER membrane | 2 H+ + palmitoyl-CoA + glycerol 3-phosphate → coenzyme A + 1-acyl-sn-glycerol 3-phosphate (16:0) | endoplasmic reticulum membrane | 2.3.1.15, 2.3.1.42 | SCT1 or GPT2 | 22345606
1-acyl-sn-glycerol-3-phosphate acyltransferase (1-16:0, 2-16:1), ER membrane | palmitoleoyl-CoA(4-) + 1-acyl-sn-glycerol 3-phosphate (16:0) → coenzyme A + phosphatidate (1-16:0, 2-16:1) | endoplasmic reticulum membrane | 2.3.1.23, 2.3.1.51 | ALE1 | 22345606
1-acyl-sn-glycerol-3-phosphate acyltransferase (1-16:0, 2-18:1), ER membrane | oleoyl-CoA + 1-acyl-sn-glycerol 3-phosphate (16:0) → coenzyme A + phosphatidate (1-16:0, 2-18:1) | endoplasmic reticulum membrane | 2.3.1.23, 2.3.1.51 | SLC1 or ALE1 | 22345606
glycerol-3-phosphate acyltransferase (16:1), ER membrane | 2 H+ + palmitoleoyl-CoA(4-) + glycerol 3-phosphate → coenzyme A + 1-acyl-sn-glycerol 3-phosphate (16:1) | endoplasmic reticulum membrane | 2.3.1.15, 2.3.1.42 | SCT1 or GPT2 | 22345606
1-acyl-sn-glycerol-3-phosphate acyltransferase (1-16:1, 2-16:1), ER membrane | palmitoleoyl-CoA(4-) + 1-acyl-sn-glycerol 3-phosphate (16:1) → coenzyme A + phosphatidate (1-16:1, 2-16:1) | endoplasmic reticulum membrane | 2.3.1.23, 2.3.1.51 | ALE1 | 22345606
PA phosphatase (1-16:1, 2-16:1), ER membrane | H2O + phosphatidate (1-16:1, 2-16:1) → 2 H+ + phosphate + diglyceride (1-16:1, 2-16:1) | endoplasmic reticulum membrane | 3.1.3.4 | PAH1 | 22345606
diacylglycerol acyltransferase (1-16:1, 2-16:1, 3-16:0), ER membrane | palmitoyl-CoA + diglyceride (1-16:1, 2-16:1) → coenzyme A + triglyceride (1-16:1, 2-16:1, 3-16:0) | endoplasmic reticulum membrane | 2.3.1.20, 2.3.1.22, 2.3.1.26 | ARE1 or ARE2 or DGA1 | 22345606
diacylglycerol acyltransferase (1-16:1, 2-16:1, 3-16:1), ER membrane | palmitoleoyl-CoA(4-) + diglyceride (1-16:1, 2-16:1) → coenzyme A + triglyceride (1-16:1, 2-16:1, 3-16:1) | endoplasmic reticulum membrane | 2.3.1.20, 2.3.1.22, 2.3.1.26 | ARE1 or ARE2 or DGA1 | 22345606
diacylglycerol acyltransferase (1-16:1, 2-16:1, 3-18:0), ER membrane | stearoyl-CoA + diglyceride (1-16:1, 2-16:1) → coenzyme A + triglyceride (1-16:1, 2-16:1, 3-18:0) | endoplasmic reticulum membrane | 2.3.1.20, 2.3.1.22, 2.3.1.26 | ARE1 or ARE2 or DGA1 | 22345606
diacylglycerol acyltransferase (1-16:1, 2-16:1, 3-18:1), ER membrane | oleoyl-CoA + diglyceride (1-16:1, 2-16:1) → coenzyme A + triglyceride (1-16:1, 2-16:1, 3-18:1) | endoplasmic reticulum membrane | 2.3.1.20, 2.3.1.22, 2.3.1.26 | ARE1 or ARE2 or DGA1 | 22345606
1-acyl-sn-glycerol-3-phosphate acyltransferase (1-16:1, 2-18:1), ER membrane | oleoyl-CoA + 1-acyl-sn-glycerol 3-phosphate (16:1) → coenzyme A + phosphatidate (1-16:1, 2-18:1) | endoplasmic reticulum membrane | 2.3.1.23, 2.3.1.51 | SLC1 or ALE1 | 22345606
PA phosphatase (1-16:1, 2-18:1), ER membrane | H2O + phosphatidate (1-16:1, 2-18:1) → 2 H+ + phosphate + diglyceride (1-16:1, 2-18:1) | endoplasmic reticulum membrane | 3.1.3.4 | PAH1 | 22345606
diacylglycerol acyltransferase (1-16:1, 2-18:1, 3-16:0), ER membrane | palmitoyl-CoA + diglyceride (1-16:1, 2-18:1) → coenzyme A + triglyceride (1-16:1, 2-18:1, 3-16:0) | endoplasmic reticulum membrane | 2.3.1.20, 2.3.1.22, 2.3.1.26 | ARE1 or ARE2 or DGA1 | 22345606
diacylglycerol acyltransferase (1-16:1, 2-18:1, 3-16:1), ER membrane | palmitoleoyl-CoA(4-) + diglyceride (1-16:1, 2-18:1) → coenzyme A + triglyceride (1-16:1, 2-18:1, 3-16:1) | endoplasmic reticulum membrane | 2.3.1.20, 2.3.1.22, 2.3.1.26 | ARE1 or ARE2 or DGA1 | 22345606
diacylglycerol acyltransferase (1-16:1, 2-18:1, 3-18:0), ER membrane | stearoyl-CoA + diglyceride (1-16:1, 2-18:1) → coenzyme A + triglyceride (1-16:1, 2-18:1, 3-18:0) | endoplasmic reticulum membrane | 2.3.1.20, 2.3.1.22, 2.3.1.26 | ARE1 or ARE2 or DGA1 | 22345606
diacylglycerol acyltransferase (1-16:1, 2-18:1, 3-18:1), ER membrane | oleoyl-CoA + diglyceride (1-16:1, 2-18:1) → coenzyme A + triglyceride (1-16:1, 2-18:1, 3-18:1) | endoplasmic reticulum membrane | 2.3.1.20, 2.3.1.22, 2.3.1.26 | ARE1 or ARE2 or DGA1 | 22345606
glycerol-3-phosphate acyltransferase (18:0), ER membrane | 2 H+ + stearoyl-CoA + glycerol 3-phosphate → coenzyme A + 1-acyl-sn-glycerol 3-phosphate (18:0) | endoplasmic reticulum membrane | 2.3.1.15, 2.3.1.42 | GPT2 | 22345606
1-acyl-sn-glycerol-3-phosphate acyltransferase (1-18:0, 2-16:1), ER membrane | palmitoleoyl-CoA(4-) + 1-acyl-sn-glycerol 3-phosphate (18:0) → coenzyme A + phosphatidate (1-18:0, 2-16:1) | endoplasmic reticulum membrane | 2.3.1.23, 2.3.1.51 | ALE1 | 22345606
1-acyl-sn-glycerol-3-phosphate acyltransferase (1-18:0, 2-18:1), ER membrane | oleoyl-CoA + 1-acyl-sn-glycerol 3-phosphate (18:0) → coenzyme A + phosphatidate (1-18:0, 2-18:1) | endoplasmic reticulum membrane | 2.3.1.23, 2.3.1.51 | SLC1 or ALE1 | 22345606
glycerol-3-phosphate acyltransferase (18:0), lipid particle | glycerol 3-phosphate [lipid particle] + 2 H+ [endoplasmic reticulum membrane] + stearoyl-CoA [lipid particle] → coenzyme A [lipid particle] + 1-acyl-sn-glycerol 3-phosphate (18:0) [lipid particle] | several | 2.3.1.15, 2.3.1.42 | GPT2 | 22345606
1-acyl-sn-glycerol-3-phosphate acyltransferase (1-18:0, 2-18:1), lipid particle | oleoyl-CoA + 1-acyl-sn-glycerol 3-phosphate (18:0) → coenzyme A + phosphatidate (1-18:0, 2-18:1) | lipid particle | 2.3.1.51, 3.1.1.3 | SLC1 or TGL4 or TGL5 | 22345606
1-acyl-sn-glycerol-3-phosphate acyltransferase (1-18:1, 2-16:1), ER membrane | palmitoleoyl-CoA(4-) + 1-acyl-sn-glycerol 3-phosphate (18:1) → coenzyme A + phosphatidate (1-18:1, 2-16:1) | endoplasmic reticulum membrane | 2.3.1.23, 2.3.1.51 | ALE1 | 22345606
1-acyl-sn-glycerol-3-phosphate acyltransferase (1-18:1, 2-18:1), ER membrane | oleoyl-CoA + 1-acyl-sn-glycerol 3-phosphate (18:1) → coenzyme A + phosphatidate (1-18:1, 2-18:1) | endoplasmic reticulum membrane | 2.3.1.23, 2.3.1.51 | SLC1 or ALE1 | 22345606
1-acyl-sn-glycerol-3-phosphate acyltransferase (1-16:0, 2-18:1), lipid particle | oleoyl-CoA + 1-acyl-sn-glycerol 3-phosphate (16:0) → coenzyme A + phosphatidate (1-16:0, 2-18:1) | lipid particle | 2.3.1.51, 3.1.1.3 | SLC1 or TGL4 or TGL5 | 22345606
1-acyl-sn-glycerol-3-phosphate acyltransferase (1-16:1, 2-18:1), lipid particle | oleoyl-CoA + 1-acyl-sn-glycerol 3-phosphate (16:1) → coenzyme A + phosphatidate (1-16:1, 2-18:1) | lipid particle | 2.3.1.51, 3.1.1.3 | SLC1 or TGL4 or TGL5 | 22345606
1-acyl-sn-glycerol-3-phosphate acyltransferase (1-18:1, 2-18:1), lipid particle | oleoyl-CoA + 1-acyl-sn-glycerol 3-phosphate (18:1) → coenzyme A + phosphatidate (1-18:1, 2-18:1) | lipid particle | 2.3.1.51, 3.1.1.3 | SLC1 or TGL4 or TGL5 | 22345606
diacylglycerol acyltransferase (1-16:0, 2-16:1, 3-16:0), ER membrane | palmitoyl-CoA + diglyceride (1-16:0, 2-16:1) → coenzyme A + triglyceride (1-16:0, 2-16:1, 3-16:0) | endoplasmic reticulum membrane | 2.3.1.20, 2.3.1.22, 2.3.1.26 | ARE1 or ARE2 or DGA1 | 22345606
diacylglycerol acyltransferase (1-16:0, 2-18:1, 3-16:0), ER membrane | palmitoyl-CoA + diglyceride (1-16:0, 2-18:1) → coenzyme A + triglyceride (1-16:0, 2-18:1, 3-16:0) | endoplasmic reticulum membrane | 2.3.1.20, 2.3.1.22, 2.3.1.26 | ARE1 or ARE2 or DGA1 | 22345606
diacylglycerol acyltransferase (1-18:0, 2-16:1, 3-16:0), ER membrane | palmitoyl-CoA + diglyceride (1-18:0, 2-16:1) → coenzyme A + triglyceride (1-18:0, 2-16:1, 3-16:0) | endoplasmic reticulum membrane | 2.3.1.20, 2.3.1.22, 2.3.1.26 | ARE1 or ARE2 or DGA1 | 22345606
diacylglycerol acyltransferase (1-18:0, 2-18:1, 3-16:0), ER membrane | palmitoyl-CoA + diglyceride (1-18:0, 2-18:1) → coenzyme A + triglyceride (1-18:0, 2-18:1, 3-16:0) | endoplasmic reticulum membrane | 2.3.1.20, 2.3.1.22, 2.3.1.26 | ARE1 or ARE2 or DGA1 | 22345606
diacylglycerol acyltransferase (1-18:1, 2-16:1, 3-16:0), ER membrane | palmitoyl-CoA + diglyceride (1-18:1, 2-16:1) → coenzyme A + triglyceride (1-18:1, 2-16:1, 3-16:0) | endoplasmic reticulum membrane | 2.3.1.20, 2.3.1.22, 2.3.1.26 | ARE1 or ARE2 or DGA1 | 22345606
diacylglycerol acyltransferase (1-18:1, 2-18:1, 3-16:0), ER membrane | palmitoyl-CoA + diglyceride (1-18:1, 2-18:1) → coenzyme A + triglyceride (1-18:1, 2-18:1, 3-16:0) | endoplasmic reticulum membrane | 2.3.1.20, 2.3.1.22, 2.3.1.26 | ARE1 or ARE2 or DGA1 | 22345606
diacylglycerol acyltransferase (1-16:0, 2-16:1, 3-16:1), ER membrane | palmitoleoyl-CoA(4-) + diglyceride (1-16:0, 2-16:1) → coenzyme A + triglyceride (1-16:0, 2-16:1, 3-16:1) | endoplasmic reticulum membrane | 2.3.1.20, 2.3.1.22, 2.3.1.26 | ARE1 or ARE2 or DGA1 | 22345606
diacylglycerol acyltransferase (1-16:0, 2-18:1, 3-16:1), ER membrane | palmitoleoyl-CoA(4-) + diglyceride (1-16:0, 2-18:1) → coenzyme A + triglyceride (1-16:0, 2-18:1, 3-16:1) | endoplasmic reticulum membrane | 2.3.1.20, 2.3.1.22, 2.3.1.26 | ARE1 or ARE2 or DGA1 | 22345606
diacylglycerol acyltransferase (1-18:0, 2-16:1, 3-16:1), ER membrane | palmitoleoyl-CoA(4-) + diglyceride (1-18:0, 2-16:1) → coenzyme A + triglyceride (1-18:0, 2-16:1, 3-16:1) | endoplasmic reticulum membrane | 2.3.1.20, 2.3.1.22, 2.3.1.26 | ARE1 or ARE2 or DGA1 | 22345606
diacylglycerol acyltransferase (1-18:0, 2-18:1, 3-16:1), ER membrane | palmitoleoyl-CoA(4-) + diglyceride (1-18:0, 2-18:1) → coenzyme A + triglyceride (1-18:0, 2-18:1, 3-16:1) | endoplasmic reticulum membrane | 2.3.1.20, 2.3.1.22, 2.3.1.26 | ARE1 or ARE2 or DGA1 | 22345606
diacylglycerol acyltransferase (1-18:1, 2-16:1, 3-16:1), ER membrane | palmitoleoyl-CoA(4-) + diglyceride (1-18:1, 2-16:1) → coenzyme A + triglyceride (1-18:1, 2-16:1, 3-16:1) | endoplasmic reticulum membrane | 2.3.1.20, 2.3.1.22, 2.3.1.26 | ARE1 or ARE2 or DGA1 | 22345606
diacylglycerol acyltransferase (1-18:1, 2-18:1, 3-16:1), ER membrane | palmitoleoyl-CoA(4-) + diglyceride (1-18:1, 2-18:1) → coenzyme A + triglyceride (1-18:1, 2-18:1, 3-16:1) | endoplasmic reticulum membrane | 2.3.1.20, 2.3.1.22, 2.3.1.26 | ARE1 or ARE2 or DGA1 | 22345606
diacylglycerol acyltransferase (1-16:0, 2-16:1, 3-18:0), ER membrane | stearoyl-CoA + diglyceride (1-16:0, 2-16:1) → coenzyme A + triglyceride (1-16:0, 2-16:1, 3-18:0) | endoplasmic reticulum membrane | 2.3.1.20, 2.3.1.22, 2.3.1.26 | ARE1 or ARE2 or DGA1 | 22345606
diacylglycerol acyltransferase (1-16:0, 2-18:1, 3-18:0), ER membrane | stearoyl-CoA + diglyceride (1-16:0, 2-18:1) → coenzyme A + triglyceride (1-16:0, 2-18:1, 3-18:0) | endoplasmic reticulum membrane | 2.3.1.20, 2.3.1.22, 2.3.1.26 | ARE1 or ARE2 or DGA1 | 22345606
diacylglycerol acyltransferase (1-18:0, 2-16:1, 3-18:0), ER membrane | stearoyl-CoA + diglyceride (1-18:0, 2-16:1) → coenzyme A + triglyceride (1-18:0, 2-16:1, 3-18:0) | endoplasmic reticulum membrane | 2.3.1.20, 2.3.1.22, 2.3.1.26 | ARE1 or ARE2 or DGA1 | 22345606
diacylglycerol acyltransferase (1-18:0, 2-18:1, 3-18:0), ER membrane | stearoyl-CoA + diglyceride (1-18:0, 2-18:1) → coenzyme A + triglyceride (1-18:0, 2-18:1, 3-18:0) | endoplasmic reticulum membrane | 2.3.1.20, 2.3.1.22, 2.3.1.26 | ARE1 or ARE2 or DGA1 | 22345606
diacylglycerol acyltransferase (1-18:1, 2-16:1, 3-18:0), ER membrane | stearoyl-CoA + diglyceride (1-18:1, 2-16:1) → coenzyme A + triglyceride (1-18:1, 2-16:1, 3-18:0) | endoplasmic reticulum membrane | 2.3.1.20, 2.3.1.22, 2.3.1.26 | ARE1 or ARE2 or DGA1 | 22345606
diacylglycerol acyltransferase (1-18:1, 2-18:1, 3-18:0), ER membrane | stearoyl-CoA + diglyceride (1-18:1, 2-18:1) → coenzyme A + triglyceride (1-18:1, 2-18:1, 3-18:0) | endoplasmic reticulum membrane | 2.3.1.20, 2.3.1.22, 2.3.1.26 | ARE1 or ARE2 or DGA1 | 22345606
diacylglycerol acyltransferase (1-16:0, 2-16:1, 3-18:1), ER membrane | oleoyl-CoA + diglyceride (1-16:0, 2-16:1) → coenzyme A + triglyceride (1-16:0, 2-16:1, 3-18:1) | endoplasmic reticulum membrane | 2.3.1.20, 2.3.1.22, 2.3.1.26 | ARE1 or ARE2 or DGA1 | 22345606
diacylglycerol acyltransferase (1-16:0, 2-18:1, 3-18:1), ER membrane | oleoyl-CoA + diglyceride (1-16:0, 2-18:1) → coenzyme A + triglyceride (1-16:0, 2-18:1, 3-18:1) | endoplasmic reticulum membrane | 2.3.1.20, 2.3.1.22, 2.3.1.26 | ARE1 or ARE2 or DGA1 | 22345606
diacylglycerol acyltransferase (1-18:0, 2-16:1, 3-18:1), ER membrane | oleoyl-CoA + diglyceride (1-18:0, 2-16:1) → coenzyme A + triglyceride (1-18:0, 2-16:1, 3-18:1) | endoplasmic reticulum membrane | 2.3.1.20, 2.3.1.22, 2.3.1.26 | ARE1 or ARE2 or DGA1 | 22345606
diacylglycerol acyltransferase (1-18:0, 2-18:1, 3-18:1), ER membrane | oleoyl-CoA + diglyceride (1-18:0, 2-18:1) → coenzyme A + triglyceride (1-18:0, 2-18:1, 3-18:1) | endoplasmic reticulum membrane | 2.3.1.20, 2.3.1.22, 2.3.1.26 | ARE1 or ARE2 or DGA1 | 22345606
diacylglycerol acyltransferase (1-18:1, 2-16:1, 3-18:1), ER membrane | oleoyl-CoA + diglyceride (1-18:1, 2-16:1) → coenzyme A + triglyceride (1-18:1, 2-16:1, 3-18:1) | endoplasmic reticulum membrane | 2.3.1.20, 2.3.1.22, 2.3.1.26 | ARE1 or ARE2 or DGA1 | 22345606
diacylglycerol acyltransferase (1-18:1, 2-18:1, 3-18:1), ER membrane | oleoyl-CoA + diglyceride (1-18:1, 2-18:1) → coenzyme A + triglyceride (1-18:1, 2-18:1, 3-18:1) | endoplasmic reticulum membrane | 2.3.1.20, 2.3.1.22, 2.3.1.26 | ARE1 or ARE2 or DGA1 | 22345606
lysoPA phosphatase (16:0), vacuolar membrane | H2O + 1-acyl-sn-glycerol 3-phosphate (16:0) → phosphate + 2 H+ + 1-monoglyceride (16:0) | vacuolar membrane | 3.1.3.4, 3.1.3.81 | DPP1 | 22345606
lysoPA phosphatase (16:1), vacuolar membrane | H2O + 1-acyl-sn-glycerol 3-phosphate (16:1) → phosphate + 2 H+ + 1-monoglyceride (16:1) | vacuolar membrane | 3.1.3.4, 3.1.3.81 | DPP1 | 22345606
lysoPA phosphatase (18:0), vacuolar membrane | H2O + 1-acyl-sn-glycerol 3-phosphate (18:0) → phosphate + 2 H+ + 1-monoglyceride (18:0) | vacuolar membrane | 3.1.3.4, 3.1.3.81 | DPP1 | 22345606
lysoPA phosphatase (18:1), vacuolar membrane | H2O + 1-acyl-sn-glycerol 3-phosphate (18:1) → phosphate + 2 H+ + 1-monoglyceride (18:1) | vacuolar membrane | 3.1.3.4, 3.1.3.81 | DPP1 | 22345606
lysoPA phosphatase (16:0), Golgi membrane | H2O + 1-acyl-sn-glycerol 3-phosphate (16:0) → phosphate + 2 H+ + 1-monoglyceride (16:0) | Golgi membrane | 3.1.3.-, 3.1.3.4 | LPP1 | 22345606
lysoPA phosphatase (16:1), Golgi membrane | H2O + 1-acyl-sn-glycerol 3-phosphate (16:1) → phosphate + 2 H+ + 1-monoglyceride (16:1) | Golgi membrane | 3.1.3.-, 3.1.3.4 | LPP1 | 22345606
lysoPA phosphatase (18:0), Golgi membrane | H2O + 1-acyl-sn-glycerol 3-phosphate (18:0) → phosphate + 2 H+ + 1-monoglyceride (18:0) | Golgi membrane | 3.1.3.-, 3.1.3.4 | LPP1 | 22345606
lysoPA phosphatase (18:1), Golgi membrane | H2O + 1-acyl-sn-glycerol 3-phosphate (18:1) → phosphate + 2 H+ + 1-monoglyceride (18:1) | Golgi membrane | 3.1.3.-, 3.1.3.4 | LPP1 | 22345606
lysoPE (1-16:0) oleoyl-CoA acyltransferase, lipid particle | oleoyl-CoA + 1-acylglycerophosphoethanolamine (16:0) → coenzyme A + phosphatidylethanolamine (1-16:0, 2-18:1) | lipid particle | 3.1.1.3 | TGL3 | 20016004
lysoPE (1-16:1) oleoyl-CoA acyltransferase, lipid particle | oleoyl-CoA + 1-acylglycerophosphoethanolamine (16:1) → coenzyme A + phosphatidylethanolamine (1-16:1, 2-18:1) | lipid particle | 3.1.1.3 | TGL3 | 20016004
lysoPE (1-18:0) oleoyl-CoA acyltransferase, lipid particle | oleoyl-CoA + 1-acylglycerophosphoethanolamine (18:0) → coenzyme A + phosphatidylethanolamine (1-18:0, 2-18:1) | lipid particle | 3.1.1.3 | TGL3 | 20016004
lysoPE (1-18:1) oleoyl-CoA acyltransferase, lipid particle | oleoyl-CoA + 1-acylglycerophosphoethanolamine (18:1) → coenzyme A + phosphatidylethanolamine (1-18:1, 2-18:1) | lipid particle | 3.1.1.3 | TGL3 | 20016004
acyl-CoA:sn-glycerol-3-phosphate 1-O-acyltransferase | Acyl-CoA + 1-acyl-sn-glycerol 3-phosphate ⇌ coenzyme A + 1,2-diacyl-sn-glycerol 3-phosphate | endoplasmic reticulum | 2.3.1.51 | ICT1 or LOA1 | -
Glycerol-2-phosphate phosphohydrolase | H2O + glycerol 2-phosphate(2-) → glycerol + phosphate | cytoplasm | 3.1.3.19 | - | -
glycerol-1-phosphate phosphohydrolase | H2O + glycerol 1-phosphate → glycerol + phosphate | cytoplasm | - | GPP1 or GPP2 | -
PA phosphatase (1-16:0, 2-16:1), vacuolar membrane | phosphatidate (1-16:0, 2-16:1) + H2O → phosphate + diglyceride (1-16:0, 2-16:1) + 2 H+ | vacuolar membrane | 3.1.3.4, 3.1.3.81 | DPP1 | 22345606
PA phosphatase (1-16:0, 2-18:1), vacuolar membrane | H2O + phosphatidate (1-16:0, 2-18:1) → phosphate + diglyceride (1-16:0, 2-18:1) + 2 H+ | vacuolar membrane | 3.1.3.4, 3.1.3.81 | DPP1 | 22345606
PA phosphatase (1-16:1, 2-16:1), vacuolar membrane | H2O + phosphatidate (1-16:1, 2-16:1) → phosphate + diglyceride (1-16:1, 2-16:1) + 2 H+ | vacuolar membrane | 3.1.3.4, 3.1.3.81 | DPP1 | 22345606
PA phosphatase (1-16:1, 2-18:1), vacuolar membrane | H2O + phosphatidate (1-16:1, 2-18:1) → phosphate + diglyceride (1-16:1, 2-18:1) + 2 H+ | vacuolar membrane | 3.1.3.4, 3.1.3.81 | DPP1 | 22345606
PA phosphatase (1-18:0, 2-16:1), vacuolar membrane | H2O + phosphatidate (1-18:0, 2-16:1) → phosphate + diglyceride (1-18:0, 2-16:1) + 2 H+ | vacuolar membrane | 3.1.3.4, 3.1.3.81 | DPP1 | 22345606
PA phosphatase (1-18:0, 2-18:1), vacuolar membrane | H2O + phosphatidate (1-18:0, 2-18:1) → phosphate + diglyceride (1-18:0, 2-18:1) + 2 H+ | vacuolar membrane | 3.1.3.4, 3.1.3.81 | DPP1 | 22345606
PA phosphatase (1-18:1, 2-16:1), vacuolar membrane | H2O + phosphatidate (1-18:1, 2-16:1) → phosphate + diglyceride (1-18:1, 2-16:1) + 2 H+ | vacuolar membrane | 3.1.3.4, 3.1.3.81 | DPP1 | 22345606
PA phosphatase (1-18:1, 2-18:1), vacuolar membrane | H2O + phosphatidate (1-18:1, 2-18:1) → phosphate + diglyceride (1-18:1, 2-18:1) + 2 H+ | vacuolar membrane | 3.1.3.4, 3.1.3.81 | DPP1 | 22345606
PA phosphatase (1-16:0, 2-16:1), Golgi membrane | phosphatidate (1-16:0, 2-16:1) + H2O → phosphate + diglyceride (1-16:0, 2-16:1) + 2 H+ | Golgi membrane | 3.1.3.-, 3.1.3.4 | LPP1 | 22345606
PA phosphatase (1-16:0, 2-18:1), Golgi membrane | H2O + phosphatidate (1-16:0, 2-18:1) → phosphate + diglyceride (1-16:0, 2-18:1) + 2 H+ | Golgi membrane | 3.1.3.-, 3.1.3.4 | LPP1 | 22345606
PA phosphatase (1-16:1, 2-16:1), Golgi membrane | H2O + phosphatidate (1-16:1, 2-16:1) → phosphate + diglyceride (1-16:1, 2-16:1) + 2 H+ | Golgi membrane | 3.1.3.-, 3.1.3.4 | LPP1 | 22345606
PA phosphatase (1-16:1, 2-18:1), Golgi membrane | H2O + phosphatidate (1-16:1, 2-18:1) → phosphate + diglyceride (1-16:1, 2-18:1) + 2 H+ | Golgi membrane | 3.1.3.-, 3.1.3.4 | LPP1 | 22345606
PA phosphatase (1-18:0, 2-16:1), Golgi membrane | H2O + phosphatidate (1-18:0, 2-16:1) → phosphate + diglyceride (1-18:0, 2-16:1) + 2 H+ | Golgi membrane | 3.1.3.-, 3.1.3.4 | LPP1 | 22345606
PA phosphatase (1-18:0, 2-18:1), Golgi membrane | H2O + phosphatidate (1-18:0, 2-18:1) → phosphate + diglyceride (1-18:0, 2-18:1) + 2 H+ | Golgi membrane | 3.1.3.-, 3.1.3.4 | LPP1 | 22345606
PA phosphatase (1-18:1, 2-16:1), Golgi membrane | H2O + phosphatidate (1-18:1, 2-16:1) → phosphate + diglyceride (1-18:1, 2-16:1) + 2 H+ | Golgi membrane | 3.1.3.-, 3.1.3.4 | LPP1 | 22345606
PA phosphatase (1-18:1, 2-18:1), Golgi membrane | H2O + phosphatidate (1-18:1, 2-18:1) → phosphate + diglyceride (1-18:1, 2-18:1) + 2 H+ | Golgi membrane | 3.1.3.-, 3.1.3.4 | LPP1 | 22345606
diacylglycerol acyltransferase (1-16:0, 2-16:1, 3-16:0), lipid particle | palmitoyl-CoA + diglyceride (1-16:0, 2-16:1) → coenzyme A + triglyceride (1-16:0, 2-16:1, 3-16:0) | lipid particle | 2.3.1.20, 2.3.1.22 | DGA1 | 22345606
TAG lipase (1-16:0, 2-16:1, 3-16:0), lipid particle | triglyceride (1-16:0, 2-16:1, 3-16:0) + H2O → H+ + palmitate + diglyceride (1-16:0, 2-16:1) | lipid particle | 3.1.1.-, 3.1.1.3 | LDH1 or TGL4 or TGL3 or TGL5 or ATG15 | 22345606
diacylglycerol acyltransferase (1-16:0, 2-16:1, 3-16:1), lipid particle | palmitoleoyl-CoA(4-) + diglyceride (1-16:0, 2-16:1) → coenzyme A + triglyceride (1-16:0, 2-16:1, 3-16:1) | lipid particle | 2.3.1.20, 2.3.1.22 | DGA1 | 22345606
TAG lipase (1-16:0, 2-16:1, 3-16:1), lipid particle | triglyceride (1-16:0, 2-16:1, 3-16:1) + H2O → H+ + palmitoleate + diglyceride (1-16:0, 2-16:1) | lipid particle | 3.1.1.-, 3.1.1.3 | LDH1 or TGL4 or TGL3 or TGL5 | 22345606
diacylglycerol acyltransferase (1-16:0, 2-16:1, 3-18:0), lipid particle | stearoyl-CoA + diglyceride (1-16:0, 2-16:1) → coenzyme A + triglyceride (1-16:0, 2-16:1, 3-18:0) | lipid particle | 2.3.1.20, 2.3.1.22 | DGA1 | 22345606
TAG lipase (1-16:0, 2-16:1, 3-18:0), lipid particle | triglyceride (1-16:0, 2-16:1, 3-18:0) + H2O → H+ + stearate + diglyceride (1-16:0, 2-16:1) | lipid particle | 3.1.1.-, 3.1.1.3 | LDH1 or TGL4 or TGL3 or TGL5 | 22345606